One subsystem of MAGs_co_9042 (ParkinsonLab/ChickenGIT_modeling), a genome-scale metabolic model of an organism or community that the file does not name: 5 reactions and 3 genes.

reaction | equation | compartment | EC | gene rule | PMID
L-Glutamine amidohydrolase | H2O + L-Glutamine => NH3 + L-Glutamate | cytosol | 3.5.1.38, 3.5.1.2 | - | -
D-Glutamine amidohydrolase | H2O + D-Glutamine => NH3 + D-Glutamate | cytosol | 3.5.1.38, 3.5.1.2 | - | -
L-Aspartate:tRNA(Asp) ligase (AMP-forming) | ATP + L-Aspartate + tRNA(Asp) <=> H+ + PPi + AMP + L-Aspartyl-tRNA(Asp) | cytosol | 6.1.1.23 | MAGs_co_9042_fna20_1890_172 | -
L-Aspartate:tRNAAsn ligase (AMP-forming) | ATP + L-Aspartate + tRNA(Asn) => H+ + PPi + AMP + Asp-tRNA(Asn) | cytosol | 6.1.1.23 | MAGs_co_9042_fna20_1890_172 | -
asparaginyl-tRNA synthase (glutamine-hydrolysing) | 2 H2O + ATP + L-Glutamine + Asp-tRNA(Asn) => ADP + Phosphate + 2 H+ + L-Glutamate + tRNA(Asn) + L-Asparagine | cytosol | 6.3.5.6 | MAGs_co_9042_fna20_3330_1948 and MAGs_co_9042_fna20_4730_3324 | -

Subsystem: L-asparagine biosynthesis III (tRNA-dependent)